Pathway: Integrated stress response (ISR) signaling pathway - Staphylococcus aureus subsp. aureus N315 (MRSA/VSSA)
KEGG pathway sau04156
Organism: Staphylococcus aureus subsp. aureus N315 (MRSA/VSSA) (Prokaryotes > Bacteria > Bacilli > Staphylococcus)
Derived from the reference map by orthology, which does not show that the pathway is active here.
Class: Cellular Processes > Cell growth and death

Genes
  SAtRNA26: tRNA-Met [K14230]
  SAtRNA38: tRNA-Met [K14230]
  SAtRNA42: tRNA-Met [K14230]
  SAtRNA43: tRNA-Met [K14230]
  dnaK (SA1409): DnaK protein [K04043]
  groEL (SA1836): GroEL protein [K04077; EC 5.6.1.7]
